Path2Models BMID000000141897: Reactions with no subsystem (part 3 of 4)
Organism: Halogeometricum borinquense (strain ATCC 700274 / DSM 11551 / JCM 10706 / PR3)
489 reactions and 441 genes.

238. MNXR64085_i, EC 1.1.1.100
   H(+) + a cis,cis-delta11,29-3-oxo-C48:2-[acp] + NADPH ⇌ a cis,cis-delta11,29-3-hydroxy C48:2-[acp] + NADP(+)  (intracellular)
   Genes: MetaCyc_GCNS_3001_MONOMER or MetaCyc_GCNS_1047_MONOMER or MetaCyc_GCNS_2239_MONOMER

239. MNXR20965_i, EC 1.1.1.100
   H(+) + a 3-oxo-cis-Δ7-tetradecenoyl-[acp] + NADPH ⇌ a 3R-hydroxy cis Δ7-tetradecenoyl-[acp] + NADP(+)  (intracellular)
   Genes: MetaCyc_GCNS_3001_MONOMER or MetaCyc_GCNS_1047_MONOMER or MetaCyc_GCNS_2239_MONOMER

240. MNXR23892_i, EC 1.1.1.100
   H(+) + a 3-oxo-cis-vaccenoyl-[acp] + NADPH ⇌ a (R)-3-hydroxy-cis-vaccenoyl-[acp] + NADP(+)  (intracellular)

241. MNXR64031_i, EC 1.1.1.100
   H(+) + a cis,cis-delta13,25-3-oxo-C44:2-[acp] + NADPH ⇌ a cis,cis-delta13,25-3-hydroxyC44:2-[acp] + NADP(+)  (intracellular)
   Genes: MetaCyc_GCNS_3001_MONOMER or MetaCyc_GCNS_1047_MONOMER or MetaCyc_GCNS_2239_MONOMER

242. MNXR23882_i, EC 1.1.1.100
   H(+) + NADPH + a 3-oxo-palmitoyl-[acp] ⇌ an (R)-3-hydroxypalmitoyl-[acp] + NADP(+)  (intracellular)

243. MNXR64021_i, EC 1.1.1.100
   H(+) + a cis-delta11-3-oxo-C30:1-[acp] + NADPH ⇌ a cis-delta11-3-hydroxyC30:1-[acp] + NADP(+)  (intracellular)

244. MNXR32099_i, EC 1.3.1.54
   H(+) + NADPH + precorrin-6A ⇌ NADP(+) + precorrin-6B  (intracellular)

245. MNXR64035_i, EC 1.1.1.100
   H(+) + a cis-delta9-3-oxo-C28:1-[acp] + NADPH ⇌ a cis-delta9-3-hydroxyC28:1-[acp] + NADP(+)  (intracellular)

246. MNXR64079_i, EC 1.1.1.100
   H(+) + a cis,cis-delta17,29-3-oxo-C48:2-[acp] + NADPH ⇌ a cis,cis-delta17,29-3-hydroxyC48:2-[acp] + NADP(+)  (intracellular)
   Genes: MetaCyc_GCNS_3001_MONOMER or MetaCyc_GCNS_1047_MONOMER or MetaCyc_GCNS_2239_MONOMER

247. MNXR1262_i
   H(+) + cobalt-precorrin-6A + NADPH ⇌ cobalt-precorrin-6B + NADP(+)  (intracellular)

248. MNXR17541_i, EC 2.1.1.-
   H(+) + S-adenosyl-L-homocysteine + cobalt-precorrin-7 ⇌ S-adenosyl-L-methionine + cobalt-precorrin-6B  (intracellular)

249. MNXR23774_i, EC 2.1.1.163
   H(+) + menaquinol-11 + S-adenosyl-L-homocysteine ⇌ S-adenosyl-L-methionine + demethylmenaquinol-11  (intracellular)
   Genes: MetaCyc_GCNS_3637_MONOMER

250. MNXR23778_i, EC 2.1.1.163
   H(+) + menaquinol-13 + S-adenosyl-L-homocysteine ⇌ S-adenosyl-L-methionine + demethylmenaquinol-13  (intracellular)
   Genes: MetaCyc_GCNS_3637_MONOMER

251. MNXR23775_i, EC 2.1.1.163
   H(+) + menaquinol-12 + S-adenosyl-L-homocysteine ⇌ S-adenosyl-L-methionine + demethylmenaquinol-12  (intracellular)
   Genes: MetaCyc_GCNS_3637_MONOMER

252. MNXR23690_i, EC 2.1.1.163
   H(+) + menaquinone-7 + S-adenosyl-L-homocysteine ⇌ demethylmenaquinone-7 + S-adenosyl-L-methionine  (intracellular)

253. RXN-13824
   precorrin-6B + S-adenosyl-L-methionine ⇌ precorrin-7: C44H52N4O14 + S-adenosyl-L-homocysteine + CO(2) + 3 H(+)  (intracellular)
   Genes: MetaCyc_GCNS_337_MONOMER or MetaCyc_GCNS_351_MONOMER

254. RXN-13826
   precorrin-7: C44H52N4O14 + S-adenosyl-L-methionine ⇌ precorrin-8X(7-) + S-adenosyl-L-homocysteine + 2 H(+)  (intracellular)

255. MNXR49698_i, EC 2.1.1.-
   S-adenosyl-L-homocysteine + a methylated methyl acceptor ⇌ S-adenosyl-L-methionine + a demethylated methyl acceptor  (intracellular)

256. MNXR63990_i, EC 2.8.1.8
   2 5'-deoxyadenosine + 2 L-methionine zwitterion + a [lipoyl-carrier protein] N6-lipoyl-L-lysine ⇌ 2 S-adenosyl-L-methionine + a [lipoyl-carrier protein] N6-octanoyl-L-lysine + 2 hydrogen sulfide  (intracellular)
   Genes: MetaCyc_GCNS_3785_MONOMER or MetaCyc_GCNS_298_MONOMER

257. MNXR32316_i, EC 2.1.1.152
   H(+) + S-adenosyl-L-homocysteine + acetate + precorrin-6A ⇌ precorrin-5(8-) + S-adenosyl-L-methionine + H2O  (intracellular)
   Genes: MetaCyc_GCNS_350_MONOMER

258. MNXR4115_i, EC 2.1.1.130
   H(+) + precorrin-3A(7-) + S-adenosyl-L-homocysteine ⇌ S-adenosyl-L-methionine + precorrin-2(7-)  (intracellular)
   Genes: MetaCyc_GCNS_346_MONOMER

259. MNXR61936_i, EC 1.3.1.76
   2 H(+) + NADH(2-) + sirohydrochlorin ⇌ H(+) + precorrin-2(7-) + NAD(+)  (intracellular)
   Genes: MetaCyc_GCNS_727_MONOMER

260. MNXR63613_i, EC 4.99.1.3
   4 H(+) + cobalt-precorrin-2 ⇌ precorrin-2(7-) + Co(2+)  (intracellular)

261. MNXR61443_i, EC 1.1.1.178
   H(+) + NADH(2-) + 2-methylacetoacetyl-CoA(4-) ⇌ 2-methyl-3-hydroxybutyryl-CoA + NAD(+)  (intracellular)
   Genes: MetaCyc_GCNS_3001_MONOMER

262. MNXR64201_i, EC 4.2.1.17
   H2O + 2-methylbut-2-enoyl-CoA ⇌ 2-methyl-3-hydroxybutyryl-CoA  (intracellular)
   Genes: MetaCyc_GCNS_3813_MONOMER or MetaCyc_GCNS_3618_MONOMER or MetaCyc_GCNS_487_MONOMER or MetaCyc_GCNS_3831_MONOMER or MetaCyc_GCNS_1770_MONOMER or MetaCyc_GCNS_1847_MONOMER

263. [eIF5A-precursor]-deoxyhypusine:NAD+ oxidoreductase (MNXR60418_i), EC 2.5.1.46
   H(+) + NADH(2-) + an [eIF5A-precursor]-N-(4-aminobutylidene)-lysine ⇌ an [eIF5A-precursor]-deoxyhypusine + NAD(+)  (intracellular)
   Genes: MetaCyc_GCNS_711_MONOMER or MetaCyc_GCNS_3196_MONOMER

264. MNXR19533_i, EC 2.5.1.46
   H(+) + an [eIF5A-precursor]-deoxyhypusine + propane-1,3-diamine ⇌ spermidine(3+) + an [eIF5A-precursor]-lysine  (intracellular)
   Genes: MetaCyc_GCNS_711_MONOMER or MetaCyc_GCNS_3196_MONOMER

265. MNXR62977_i
   an [eIF5A-precursor]-lysine + a [protein]-N-(4-aminobutylidene)-lysine ⇌ a [protein]-L-lysine + an [eIF5A-precursor]-N-(4-aminobutylidene)-lysine  (intracellular)
   Genes: MetaCyc_GCNS_711_MONOMER or MetaCyc_GCNS_3196_MONOMER

266. MNXR62976_i
   H(+) + propane-1,3-diamine + a [protein]-N-(4-aminobutylidene)-lysine ⇌ N-[(E)-4-ammoniobutylidene]propane-1,3-diaminium + a [protein]-L-lysine  (intracellular)
   Genes: MetaCyc_GCNS_711_MONOMER or MetaCyc_GCNS_3196_MONOMER

267. spermidine:NAD+ oxidoreductase (MNXR17329_i), EC 2.5.1.46
   H(+) + NADH(2-) + N-[(E)-4-ammoniobutylidene]propane-1,3-diaminium ⇌ spermidine(3+) + NAD(+)  (intracellular)
   Genes: MetaCyc_GCNS_711_MONOMER or MetaCyc_GCNS_3196_MONOMER

268. MNXR19554_i, EC 2.7.1.160
   H2O + nicotinamide + ADP ribose 1'',2''-cyclic phosphate + an uncharged tRNA ⇌ NAD(+) + a 2'-phospho-[ligated tRNA]  (intracellular)

269. MNXR21892_i, EC 6.5.1.-
   diphosphate(3-) + AMP + a 2'-phospho-[ligated tRNA] ⇌ a 5' half-tRNA molecule with a 2',3' cyclic phosphate on its 3' end + ATP + a 3' half-tRNA molecule with a hydroxyl on its 5' end  (intracellular)

270. MNXR19678_i, EC 3.1.27.9
   a polycistronic tRNA precursor ⇌ a 5' half-tRNA molecule with a 2',3' cyclic phosphate on its 3' end + a tRNA intron + a 3' half-tRNA molecule with a hydroxyl on its 5' end  (intracellular)
   Genes: MetaCyc_GCNS_305_MONOMER

271. MNXR24190_i, EC 6.5.1.-
   a 3' half-tRNA molecule with a hydroxyl on its 5' end ⇌ a ligated tRNA  (intracellular)
   Genes: MetaCyc_GCNS_110_MONOMER

272. MNXR23444_i, EC 1.14.99.40
   H(+) + NADH(2-) + FMNH2 + dioxygen ⇌ 5,6-dimethylbenzimidazole + D-erythrose 4-phosphate(2-) + unknown + NAD(+)  (intracellular)

273. MNXR20704_i, EC 1.2.1.3
   H2O + octanal + NAD(+) ⇌ 2 H(+) + NADH(2-) + octanoate  (intracellular)

274. MNXR62414_i, EC 1.2.1.3
   2 H(+) + NADH(2-) + (2-trans-6-trans)-farnesoate ⇌ (2E,6E)-farnesal + H2O + NAD(+)  (intracellular)

275. MNXR22555_i, EC 1.2.1.3
   H2O + D-glyceraldehyde 3-phosphate + NAD(+) ⇌ 2 H(+) + NADH(2-) + 3-phospho-D-glycerate  (intracellular)
   Genes: MetaCyc_GCNS_3611_MONOMER or MetaCyc_GCNS_3529_MONOMER or MetaCyc_GCNS_3549_MONOMER or MetaCyc_GCNS_956_MONOMER or MetaCyc_GCNS_2053_MONOMER

276. MNXR24001_i, EC 1.2.1.3
   H2O + NAD(+) + 3-dimethylsulfoniopropionaldehyde ⇌ 2 H(+) + NADH(2-) + S,S-dimethyl-beta-propiothetin  (intracellular)
   Genes: MetaCyc_GCNS_3611_MONOMER or MetaCyc_GCNS_3529_MONOMER or MetaCyc_GCNS_3549_MONOMER or MetaCyc_GCNS_956_MONOMER or MetaCyc_GCNS_2053_MONOMER

277. MNXR22320_i, EC 1.1.1.35
   H(+) + NADH(2-) + 3,24-dioxocholest-4-en-26-oyl-CoA ⇌ NAD(+) + 24-hydroxy-3-oxocholest-4-en-26-oyl-CoA  (intracellular)
   Genes: MetaCyc_GCNS_3546_MONOMER or MetaCyc_GCNS_3830_MONOMER or MetaCyc_GCNS_1293_MONOMER

278. MNXR22345_i, EC 1.1.1.35
   H(+) + NADH(2-) + 3-[(3aS,4S,5R,7aS)-5-hydroxy-7a-methyl-1-oxo-octahydro-1H-inden-4-yl]-3-oxopropanoyl-CoA ⇌ NAD(+) + 3-[(3aS,4S,5R,7aS)-5-hydroxy-7a-methyl-1-oxo-octahydro-1H-inden-4-yl]-3-hydroxypropanoyl-CoA  (intracellular)
   Genes: MetaCyc_GCNS_3546_MONOMER or MetaCyc_GCNS_3830_MONOMER or MetaCyc_GCNS_1293_MONOMER

279. MNXR62610_i, EC 1.1.1.35
   H(+) + NADH(2-) + 3-oxodecanoyl-CoA ⇌ (S)-3-hydroxydecanoyl-CoA + NAD(+)  (intracellular)
   Genes: MetaCyc_GCNS_3546_MONOMER

280. RXN66-479
   phytenal: C20H38O + NAD(+) + H2O ⇌ phytenate: C20H37O2 + NADH(2-) + 2 H(+)  (intracellular)

281. MNXR62629_i, EC 1.1.1.35
   H(+) + NADH(2-) + 3-oxohexanoyl-CoA ⇌ (S)-3-hydroxyhexanoyl-CoA + NAD(+)  (intracellular)
   Genes: MetaCyc_GCNS_3546_MONOMER

282. MNXR21331_i, EC 1.1.1.35
   H(+) + NADH(2-) + 4-hydroxybenzoyl-acetyl-CoA ⇌ 3-(4-hydroxyphenyl)-3-hydroxy-propionyl-CoA + NAD(+)  (intracellular)
   Genes: MetaCyc_GCNS_3546_MONOMER or MetaCyc_GCNS_3830_MONOMER or MetaCyc_GCNS_1293_MONOMER

283. MNXR21330_i, EC 4.2.1.17
   H2O + 4-coumaroyl-CoA ⇌ 3-(4-hydroxyphenyl)-3-hydroxy-propionyl-CoA  (intracellular)
   Genes: MetaCyc_GCNS_3813_MONOMER or MetaCyc_GCNS_3618_MONOMER or MetaCyc_GCNS_487_MONOMER or MetaCyc_GCNS_3831_MONOMER or MetaCyc_GCNS_1770_MONOMER or MetaCyc_GCNS_1847_MONOMER

284. MNXR22324_i, EC 1.1.1.35
   H(+) + NADH(2-) + 3,22-dioxochol-4-en-24-oyl-CoA ⇌ NAD(+) + 22-hydroxy-3-oxochol-4-en-24-oyl-CoA  (intracellular)
   Genes: MetaCyc_GCNS_3546_MONOMER or MetaCyc_GCNS_3830_MONOMER or MetaCyc_GCNS_1293_MONOMER

285. MNXR22349_i
   NADH(2-) + H2O ⇌ (6R)-6beta-hydroxy-1,4,5,6-tetrahydronicotinamide adenine dinucleotide  (intracellular)

286. MNXR22348_i
   NADH(2-) + H2O ⇌ (6S)-6beta-hydroxy-1,4,5,6-tetrahydronicotinamide adenine dinucleotide  (intracellular)

287. MNXR2041_i, EC 6.2.1.2, 6.2.1.3
   diphosphate(3-) + AMP + octanoyl-CoA(4-) ⇌ CoA + ATP + octanoate  (intracellular)
   Genes: MetaCyc_GCNS_3906_MONOMER or MetaCyc_GCNS_3015_MONOMER or MetaCyc_GCNS_3214_MONOMER or MetaCyc_GCNS_1478_MONOMER or MetaCyc_GCNS_1637_MONOMER or MetaCyc_GCNS_1863_MONOMER or MetaCyc_GCNS_1994_MONOMER or MetaCyc_GCNS_2126_MONOMER or MetaCyc_GCNS_2323_MONOMER

288. MNXR9219_i, EC 2.1.1.196
   2 H(+) + S-adenosyl-L-methionine + cobalt-precorrin-7 ⇌ CO(2) + S-adenosyl-L-homocysteine + cobalt-precorrin-8x  (intracellular)

289. MNXR37818_i
   cobalt-precorrin-8x ⇌ cobyrinate  (intracellular)
   Genes: MetaCyc_GCNS_338_MONOMER

290. MNXR63614_i, EC 6.3.5.11
   2 H2O + 2 ATP + 2 L-glutamine zwitterion + cobyrinate ⇌ 3 H(+) + 2 ADP + 2 L-glutamate + 2 phosphate + cob(II)yrinic acid a,c diamide(4-)  (intracellular)
   Genes: MetaCyc_GCNS_2610_MONOMER

291. MNXR62101_i, EC 1.16.8.1
   3 H(+) + flavin mononucleotide + 2 cob(I)yrinate a,c-diamide ⇌ FMNH2 + 2 cob(II)yrinic acid a,c diamide(4-)  (intracellular)

292. MNXR37935_i, EC 6.3.2.17
   a 5,10-methylene-tetrahydrofolate + ATP + L-glutamate ⇌ a 5,10-methylene-tetrahydrofolate + ADP + phosphate  (intracellular)

293. MNXR37108_i, EC 6.3.2.17
   a tetrahydrofolate-glutamate + ATP + L-glutamate ⇌ a tetrahydrofolate-glutamate + ADP + phosphate  (intracellular)

294. MNXR9218_i, EC 2.1.1.195
   2 H(+) + S-adenosyl-L-homocysteine + cobalt-precorrin-6A ⇌ S-adenosyl-L-methionine + cobalt-precorrin-5B  (intracellular)

295. MNXR9226_i, EC 3.7.1.12
   H2O + cobalt-precorrin-5A ⇌ H(+) + cobalt-precorrin-5B + acetaldehyde  (intracellular)
   Genes: MetaCyc_GCNS_348_MONOMER

296. MNXR1047_i, EC 1.11.1.6
   2 H2O + acetaldehyde ⇌ hydrogen peroxide + ethanol  (intracellular)
   Genes: MetaCyc_GCNS_369_MONOMER

297. MNXR23435_i, EC 3.1.3.1
   ethanol + phosphate ⇌ ethyl phosphate(2-) + H2O  (intracellular)

298. MNXR37815_i, EC 2.1.1.151
   H(+) + S-adenosyl-L-homocysteine + cobalt-precorrin-3 ⇌ S-adenosyl-L-methionine + cobalt-precorrin-2  (intracellular)
   Genes: MetaCyc_GCNS_350_MONOMER

299. MNXR63793_i, EC 2.3.1.41
   H(+) + a hexanoyl-[acp] + malonyl-CoA ⇌ CoA + CO(2) + a 3-oxo-octanoyl-[acp]  (intracellular)
   Genes: MetaCyc_GCNS_1050_MONOMER

300. MNXR63796_i, EC 2.3.1.41
   H(+) + a dodecanoyl-[acp] + malonyl-CoA ⇌ CoA + CO(2) + a 3-oxo-myristoyl-[acp]  (intracellular)
   Genes: MetaCyc_GCNS_1050_MONOMER

301. MNXR63792_i, EC 2.3.1.41
   H(+) + a butyryl-[acp] + malonyl-CoA ⇌ CoA + CO(2) + a 3-oxo-hexanoyl-[acp]  (intracellular)
   Genes: MetaCyc_GCNS_1050_MONOMER

302. MNXR37880_i, EC 2.3.1.41
   CO(2) + a 3-oxo-hexanoyl-[acp] + holo-[acyl-carrier protein] ⇌ a butyryl-[acp] + a malonyl-[acp]  (intracellular)

303. MNXR37316_i, EC 2.3.1.41
   a 3-oxo-cis-Δ9-hexadecenoyl-[acp] + CO(2) + holo-[acyl-carrier protein] ⇌ a cis-Δ7-tetradecenoyl-[acp] + a malonyl-[acp]  (intracellular)

304. MNXR64033_i, EC 2.3.1.41
   a cis-delta7-C26:1-[acp] + a malonyl-[acp] ⇌ a cis-delta9-3-oxo-C28:1-[acp] + CO(2) + holo-[acyl-carrier protein]  (intracellular)

305. MNXR62017_i, EC 2.3.1.39
   H(+) + holo-[acyl-carrier protein] + malonyl-CoA ⇌ CoA + a malonyl-[acp]  (intracellular)
   Genes: MetaCyc_GCNS_1048_MONOMER

306. MNXR37931_i
   a cis-Δ3-decenoyl-[acp] + a malonyl-[acp] ⇌ a 3-oxo-cis-Δ5-dodecenoyl-[acp] + CO(2) + holo-[acyl-carrier protein]  (intracellular)
   Genes: MetaCyc_GCNS_1485_MONOMER

307. MNXR36778_i, EC 2.3.1.179
   a 3-oxo-cis-vaccenoyl-[acp] + CO(2) + holo-[acyl-carrier protein] ⇌ a palmitoleoyl-[acp] + a malonyl-[acp]  (intracellular)

308. MNXR62388_i, EC 2.3.1.180
   a 3-oxo-glutaryl-[acp] methyl ester + CoA + CO(2) ⇌ a malonyl-[acp] + malonyl-CoA methyl ester  (intracellular)

309. MNXR37790_i
   a 3-oxo-petroslinoyl-[acp] + CO(2) + holo-[acyl-carrier protein] ⇌ a Δ4-hexadecenoyl-[acp] + a malonyl-[acp]  (intracellular)

310. MNXR62141_i
   H(+) + (R)-5-phosphonatomevalonate(3-) ⇌ isopentenyl phosphate + CO(2) + H2O  (intracellular)

311. MNXR62641_i, EC 2.5.1.3
   2 H(+) + 2-Methyl-4-amino-5-hydroxymethylpyrimidine diphosphate + (R,Z)- 2-(2-carboxy-4-methylthiazol-5(2H)-ylidene)ethyl phosphate ⇌ diphosphate(3-) + CO(2) + thiamine(1+) monophosphate(2-)  (intracellular)
   Genes: MetaCyc_GCNS_3461_MONOMER

312. MNXR62640_i, EC 2.5.1.3
   2 H(+) + 2-Methyl-4-amino-5-hydroxymethylpyrimidine diphosphate + 2-(2-carboxy-4-methylthiazol-5-yl)ethyl phosphate ⇌ diphosphate(3-) + CO(2) + thiamine(1+) monophosphate(2-)  (intracellular)
   Genes: MetaCyc_GCNS_3461_MONOMER

313. acetone:carbon-dioxide ligase (AMP-forming) (MNXR7128_i), EC 6.4.1.6
   3 H(+) + AMP + acetoacetate + 2 phosphate ⇌ CO(2) + 2 H2O + ATP + acetone  (intracellular)
   Genes: MetaCyc_GCNS_3241_MONOMER or MetaCyc_GCNS_3242_MONOMER

314. MNXR63289_i
   H(+) + 2-acetyllactate + an oxidized electron acceptor ⇌ CO(2) + butane-2,3-dione + AH2  (intracellular)

315. MNXR63540_i, EC 1.2.99.3
   2 H2O + crocetin dialdehyde + an oxidized electron acceptor ⇌ 4 H(+) + AH2 + crocetin  (intracellular)
   Genes: MetaCyc_GCNS_3626_MONOMER or MetaCyc_GCNS_3820_MONOMER

316. MNXR61977_i, EC 1.14.99.3
   2 H(+) + 3 AH2 + heme b + 3 dioxygen ⇌ Fe(2+) + 3 H2O + biliverdin(2-) + carbon monoxide + 3 an oxidized electron acceptor  (intracellular)
   Genes: MetaCyc_GCNS_3084_MONOMER or MetaCyc_GCNS_3085_MONOMER or MetaCyc_GCNS_1573_MONOMER or MetaCyc_GCNS_1815_MONOMER or MetaCyc_GCNS_2102_MONOMER

317. MNXR22215_i
   2 Fe(2+) + 2 dioxygen ⇌ 2 Fe(3+) + 2 superoxide  (intracellular)

318. MNXR62621_i
   H(+) + Fe(2+) + hydrogen peroxide ⇌ Fe(3+) + H2O + hydroxyl  (intracellular)

319. MNXR62372_i
   H(+) + 8-oxo-dGTP ⇌ dGTP(3-) + hydroxyl  (intracellular)

320. MNXR62371_i
   H(+) + 8-oxo-GTP ⇌ GTP + hydroxyl  (intracellular)

321. superoxide:superoxide oxidoreductase (MNXR4893_i), EC 1.15.1.1
   2 H(+) + 2 superoxide ⇌ hydrogen peroxide + dioxygen  (intracellular)
   Genes: MetaCyc_GCNS_1439_MONOMER

322. MNXR63351_i
   2 H(+) + H2O + dioxygen + 4-Imidazolone-5-propanoate ⇌ NH4(+) + formate + 4-oxoglutaramate  (intracellular)

323. GTP 7,8-8,9-dihydrolase (MNXR2834_i), EC 3.5.4.16
   H2O + GTP ⇌ H(+) + formate + 7,8-dihydroneopterin 3'-triphosphate(4-)  (intracellular)
   Genes: MetaCyc_GCNS_760_MONOMER or MetaCyc_GCNS_1259_MONOMER or MetaCyc_GCNS_1885_MONOMER

324. MNXR22864_i
   H2O + formyl-isoglutamine ⇌ formate + L-isoglutamine  (intracellular)

325. MNXR20824_i, EC 3.5.4.n2
   H2O + GTP ⇌ H(+) + diphosphate(3-) + 7,8-dihydro-D-neopterin 2',3'-cyclic phosphate(1-) + formate  (intracellular)
   Genes: MetaCyc_GCNS_760_MONOMER or MetaCyc_GCNS_1259_MONOMER or MetaCyc_GCNS_1885_MONOMER

326. MNXR22084_i
   H2O + 7,8-dihydro-D-neopterin 2',3'-cyclic phosphate(1-) ⇌ H(+) + 7,8-dihydroneopterin 2'-phosphate  (intracellular)

327. MNXR22085_i, EC 3.6.1.-
   phosphate + 7,8-dihydroneopterin ⇌ 7,8-dihydroneopterin 2'-phosphate + H2O  (intracellular)

328. MNXR1579_i
   H2O + 7,8-dihydro-D-neopterin 2',3'-cyclic phosphate(1-) ⇌ H(+) + 7,8-dihydroneopterin 3'-phosphate(2-)  (intracellular)

329. MNXR2010_i, EC 6.2.1.3
   diphosphate(3-) + AMP + oleoyl-CoA(4-) ⇌ CoA + ATP + oleate  (intracellular)
   Genes: MetaCyc_GCNS_3214_MONOMER or MetaCyc_GCNS_1478_MONOMER or MetaCyc_GCNS_1637_MONOMER or MetaCyc_GCNS_1863_MONOMER or MetaCyc_GCNS_1994_MONOMER or MetaCyc_GCNS_2126_MONOMER or MetaCyc_GCNS_2323_MONOMER

330. MNXR22988_i, EC 6.2.1.3
   diphosphate(3-) + AMP + acyl-CoA ⇌ CoA + ATP + oleate  (intracellular)
   Genes: MetaCyc_GCNS_3906_MONOMER or MetaCyc_GCNS_3015_MONOMER or MetaCyc_GCNS_3214_MONOMER or MetaCyc_GCNS_1478_MONOMER or MetaCyc_GCNS_1637_MONOMER or MetaCyc_GCNS_1863_MONOMER or MetaCyc_GCNS_1994_MONOMER or MetaCyc_GCNS_2126_MONOMER or MetaCyc_GCNS_2323_MONOMER

331. MNXR55353_i, EC 6.2.1.3
   diphosphate(3-) + (Z)-15-tetracosenoyl-CoA + AMP ⇌ CoA + ATP + nervonate  (intracellular)
   Genes: MetaCyc_GCNS_3214_MONOMER or MetaCyc_GCNS_1478_MONOMER or MetaCyc_GCNS_1637_MONOMER or MetaCyc_GCNS_1863_MONOMER or MetaCyc_GCNS_1994_MONOMER or MetaCyc_GCNS_2126_MONOMER or MetaCyc_GCNS_2323_MONOMER

332. MNXR64141_i, EC 6.2.1.-
   diphosphate(3-) + AMP + a 3-methyl-branched 2,3,4-saturated fatty acyl-CoA ⇌ CoA + ATP + a 3-methyl-branched 2,3,4-saturated fatty acid  (intracellular)
   Genes: MetaCyc_GCNS_3214_MONOMER or MetaCyc_GCNS_1478_MONOMER or MetaCyc_GCNS_1637_MONOMER or MetaCyc_GCNS_1863_MONOMER or MetaCyc_GCNS_1994_MONOMER or MetaCyc_GCNS_2126_MONOMER or MetaCyc_GCNS_2323_MONOMER

333. MNXR2015_i, EC 6.2.1.3
   diphosphate(3-) + AMP + linoleoyl-CoA(4-) ⇌ CoA + linoleate + ATP  (intracellular)
   Genes: MetaCyc_GCNS_3214_MONOMER or MetaCyc_GCNS_1478_MONOMER or MetaCyc_GCNS_1637_MONOMER or MetaCyc_GCNS_1863_MONOMER or MetaCyc_GCNS_1994_MONOMER or MetaCyc_GCNS_2126_MONOMER or MetaCyc_GCNS_2323_MONOMER

334. RXN66-483
   a 2-methyl branched 2,3,4-saturated fatty acid: + CoA + ATP ⇌ a 2-methyl branched 2,3,4-saturated fatty acyl-CoA: + diphosphate(3-) + AMP  (intracellular)
   Genes: MetaCyc_GCNS_3214_MONOMER or MetaCyc_GCNS_1478_MONOMER or MetaCyc_GCNS_1637_MONOMER or MetaCyc_GCNS_1863_MONOMER or MetaCyc_GCNS_1994_MONOMER or MetaCyc_GCNS_2126_MONOMER or MetaCyc_GCNS_2323_MONOMER

335. MNXR1994_i, EC 6.2.1.3
   caprate + CoA + ATP ⇌ diphosphate(3-) + AMP + decanoyl-CoA  (intracellular)
   Genes: MetaCyc_GCNS_3214_MONOMER or MetaCyc_GCNS_1478_MONOMER or MetaCyc_GCNS_1637_MONOMER or MetaCyc_GCNS_1863_MONOMER or MetaCyc_GCNS_1994_MONOMER or MetaCyc_GCNS_2126_MONOMER or MetaCyc_GCNS_2323_MONOMER

336. MNXR62135_i, EC 2.9.1.2
   selenophosphate + O-phospho-L-seryl-tRNA(Sec) ⇌ diphosphate(3-) + H2O + L-selenocysteinyl-tRNA(Sec)  (intracellular)
   Genes: MetaCyc_GCNS_3353_MONOMER

337. MNXR62726_i, EC 6.2.1.3
   diphosphate(3-) + AMP + eicosapentaenoyl-CoA ⇌ CoA + all-cis-5,8,11,14,17-icosapentaenoate + ATP  (intracellular)
   Genes: MetaCyc_GCNS_3214_MONOMER or MetaCyc_GCNS_1478_MONOMER or MetaCyc_GCNS_1637_MONOMER or MetaCyc_GCNS_1863_MONOMER or MetaCyc_GCNS_1994_MONOMER or MetaCyc_GCNS_2126_MONOMER or MetaCyc_GCNS_2323_MONOMER

338. MNXR55347_i, EC 6.2.1.3
   diphosphate(3-) + AMP + α-linolenoyl-CoA ⇌ CoA + ATP + alpha-linolenate  (intracellular)
   Genes: MetaCyc_GCNS_3214_MONOMER or MetaCyc_GCNS_1478_MONOMER or MetaCyc_GCNS_1637_MONOMER or MetaCyc_GCNS_1863_MONOMER or MetaCyc_GCNS_1994_MONOMER or MetaCyc_GCNS_2126_MONOMER or MetaCyc_GCNS_2323_MONOMER

339. MNXR63860_i, EC 2.7.7.77
   H(+) + MoO2-molybdopterin cofactor + GTP ⇌ diphosphate(3-) + Mo(VI)-molybdopterin guanine dinucleotide  (intracellular)
   Genes: MetaCyc_GCNS_2301_MONOMER

340. MNXR21397_i, EC 6.3.1.-
   H(+) + diphosphate(3-) + N-acetylmuramoyl-L-alanyl-D-isoglutaminyl-N-(β-D-asparaginyl)-L-lysyl-D-alanyl-D-alanine-diphosphoundecaprenyl-N-acetylglucosamine + AMP ⇌ N-acetylmuramoyl-L-alanyl-D-isoglutaminyl-N-(β-D-asparatyl)-L-lysyl-D-alanyl-D-alanine-diphosphoundecaprenyl-N-acetylglucosamine + NH4(+) + ATP  (intracellular)
   Genes: MetaCyc_GCNS_2231_MONOMER

341. MNXR55300_i, EC 3.5.4.-
   H(+) + H2O + 2,5-diamino-6-(5-phospho-D-ribitylamino)pyrimidin-4(3H)-one ⇌ 5-amino-6-(5-phospho-D-ribitylamino)uracil + NH4(+)  (intracellular)

342. MNXR24226_i
   H(+) + NH4(+) ⇌ NH4(+)  (intracellular)

343. MNXR37072_i, EC 4.4.1.-
   H2O + cystine zwitterion ⇌ NH4(+) + pyruvate + 3-disulfanyl-L-alanine zwitterion  (intracellular)
   Genes: MetaCyc_GCNS_1217_MONOMER

344. 2-Acetolactate pyruvate-lyase (carboxylating) (MNXR56370_i), EC 2.2.1.6
   pyruvate + 2-Hydroxyethyl-ThPP ⇌ H(+) + 2-acetyllactate + Thiamine diphosphate  (intracellular)
   Genes: ilvB [Hbor_17300] or ilvN [Hbor_17310] or HBOR_RS16915 [Hbor_35190]

345. MNXR61854_i, EC 4.1.3.3
   pyruvate + N-acetyl-alpha-D-mannosamine ⇌ N-acetylneuraminate  (intracellular)
   Genes: MetaCyc_GCNS_493_MONOMER

346. MNXR22557_i
   pyruvate + hydroxylamine ⇌ H2O + pyruvate oxime  (intracellular)

347. MNXR20176_i, EC 6.3.4.15
   a biotinylated [BCCP monomer] + diphosphate(3-) + AMP ⇌ a [biotin-carboxyl-carrier protein monomer] + ATP + biotin  (intracellular)
   Genes: MetaCyc_GCNS_1117_MONOMER or MetaCyc_GCNS_2192_MONOMER

348. MNXR14612_i, EC 2.7.7.48, 2.7.7.6
   diphosphate(3-) + RNA ⇌ RNA + ribonucleoside triphosphate  (intracellular)
   Genes: MetaCyc_GCNS_503_MONOMER or MetaCyc_GCNS_504_MONOMER or MetaCyc_GCNS_942_MONOMER or MetaCyc_GCNS_1215_MONOMER or MetaCyc_GCNS_1247_MONOMER or MetaCyc_GCNS_1248_MONOMER or MetaCyc_GCNS_1253_MONOMER or MetaCyc_GCNS_1850_MONOMER or MetaCyc_GCNS_2223_MONOMER or MetaCyc_GCNS_2555_MONOMER or MetaCyc_GCNS_2820_MONOMER or MetaCyc_GCNS_2821_MONOMER or MetaCyc_GCNS_2822_MONOMER or MetaCyc_GCNS_2823_MONOMER or MetaCyc_GCNS_2824_MONOMER

349. MNXR62120_i
   H2O + 2'-deoxyribonucleoside triphosphate + an oxidized flavodoxin ⇌ a reduced flavodoxin + ribonucleoside triphosphate  (intracellular)
   Genes: MetaCyc_GCNS_3472_MONOMER

350. MNXR24365_i
   H2O + dATP + an oxidized flavodoxin ⇌ ATP + a reduced flavodoxin  (intracellular)

351. ATP:nucleoside-diphosphate phosphotransferase (MNXR8314_i), EC 2.7.4.6
   H(+) + ATP + ribonucleoside diphosphate ⇌ ribonucleoside triphosphate + ADP  (intracellular)
   Genes: MetaCyc_GCNS_1208_MONOMER

352. MNXR64146_i, EC 6.2.1.-
   diphosphate(3-) + AMP + a (R)-2-hydroxy straight chain 2,3,4-saturated fatty acyl CoA ⇌ CoA + ATP + a (R)-2-hydroxy straight chain 2,3,4-saturated fatty acid  (intracellular)

353. MNXR24844_i, EC 2.7.7.72
   ATP + a tRNA precursor + 2 CTP(3-) ⇌ 3 diphosphate(3-) + a tRNA containing a 3' CCA end  (intracellular)
   Genes: MetaCyc_GCNS_2679_MONOMER

354. MNXR62241_i
   H(+) + 2,3-bis-O-(geranylgeranyl)-sn-glycero-3-phospho-L-serine ⇌ CO(2) + archaetidylethanolamine  (intracellular)
   Genes: MetaCyc_GCNS_2_MONOMER

355. MNXR63219_i
   H(+) + a 2(R)-hydroperoxy fatty acid ⇌ CO(2) + H2O + fatty aldehyde  (intracellular)

356. MNXR55299_i, EC 1.1.1.302
   H(+) + NADPH + 2,5-diamino-4-hydroxy-6-(5-phosphonatoribosylamino)pyrimidine(3-) ⇌ NADP(+) + 2,5-diamino-6-(5-phospho-D-ribitylamino)pyrimidin-4(3H)-one  (intracellular)
   Genes: MetaCyc_GCNS_1891_MONOMER

357. MNXR22675_i
   H(+) + CoA + N-acetyl-L-2-aminoadipate ⇌ acetyl-CoA(4-) + L-2-aminoadipate  (intracellular)
   Genes: MetaCyc_GCNS_173_MONOMER

358. RXN-13870
   3-amino-4-hydroxybenzoate: C7H6NO3 + acetyl-CoA(4-) ⇌ 3-acetylamino-4-hydroxybenzoate: C9H8NO4 + CoA  (intracellular)
   Genes: MetaCyc_GCNS_111_MONOMER

359. RXN-13871
   3-amino-4-hydroxybenzaldehyde + acetyl-CoA(4-) ⇌ 3-acetylamino-4-hydroxybenzaldehyde: C9H9NO3 + CoA  (intracellular)
   Genes: MetaCyc_GCNS_111_MONOMER

360. Acetyl-CoA:N-hydroxyarylamine O-acetyltransferase (MNXR60760_i), EC 2.3.1.118
   CoA + N-acetoxyarylamine ⇌ an N-hydroxy-arylamine + acetyl-CoA(4-)  (intracellular)
   Genes: MetaCyc_GCNS_111_MONOMER

361. MNXR61888_i, EC 2.3.1.5
   aromatic amine + acetyl-CoA(4-) ⇌ CoA + N-phenylacetamide  (intracellular)
   Genes: MetaCyc_GCNS_111_MONOMER

362. MNXR61984_i, EC 2.3.3.10
   H2O + acetyl-CoA(4-) + acetoacetyl-CoA ⇌ H(+) + CoA + (3S)-3-hydroxy-3-methylglutaryl-CoA(5-)  (intracellular)
   Genes: MetaCyc_GCNS_3356_MONOMER or MetaCyc_GCNS_853_MONOMER

363. MNXR61978_i, EC 2.3.1.48
   acetyl-CoA(4-) + MNXM94345_i ⇌ an acetylated histone + CoA  (intracellular)
   Genes: MetaCyc_GCNS_1399_MONOMER

364. MNXR19372_i, EC 2.3.1.128
   CoA + a ribosomal protein-N-acetyl-L-alanine ⇌ acetyl-CoA(4-) + a ribosomal protein-L-alanine  (intracellular)
   Genes: MetaCyc_GCNS_548_MONOMER

365. MNXR61738_i, EC 3.2.2.21
   DNA + an alkylated nucleobase ⇌ an alkylated DNA + H2O  (intracellular)
   Genes: MetaCyc_GCNS_1532_MONOMER or MetaCyc_GCNS_2618_MONOMER or MetaCyc_GCNS_1292_MONOMER

366. L-methionine:thioredoxin-disulfide S-oxidoreductase (MNXR8684_i), EC 1.8.4.11, 1.8.4.13
   thioredoxin + L-methionine (S)-S-oxide zwitterion ⇌ thioredoxin disulfide + H2O + L-methionine zwitterion  (intracellular)
   Genes: MetaCyc_GCNS_3914_MONOMER

367. O-acetyl-L-homoserine:methanethiol 3-amino-3-carboxypropyltransferase (MNXR585_i), EC 2.5.1.49, 4.2.99.10
   H(+) + acetate + L-methionine zwitterion ⇌ methanethiol + O-acetyl-L-homoserine zwitterion  (intracellular)
   Genes: MetaCyc_GCNS_244_MONOMER or MetaCyc_GCNS_247_MONOMER